# Cardiolipin Biosynthesis CL(a-13:0/i-12:0/i-20:0/a-17:0)[rac] (SMP0375736, PW381670)

Organism: Homo sapiens
Category: Metabolite Pathway / Metabolic

## Description
Cardiolipin (CL) is an important component of the inner mitochondrial membrane where it constitutes about 20% of the total lipid composition. It is essential for the optimal function of numerous enzymes that are involved in mitochondrial energy metabolism (Wikipedia). Cardiolipin biosynthesis occurs mainly in the mitochondria, but there also exists an alternative synthesis route for CDP-diacylglycerol that takes place in the endoplasmic reticulum. This second route may supplement this pathway. All membrane-localized enzymes are coloured dark green in the image. First, dihydroxyacetone phosphate (or glycerone phosphate) from glycolysis is used by the cytosolic enzyme glycerol-3-phosphate dehydrogenase [NAD(+)] to synthesize sn-glycerol 3-phosphate. Second, the mitochondrial outer membrane enzyme glycerol-3-phosphate acyltransferase esterifies an acyl-group to the sn-1 position of sn-glycerol 3-phosphate to form 1-acyl-sn-glycerol 3-phosphate (lysophosphatidic acid or LPA). Third, the enzyme 1-acyl-sn-glycerol-3-phosphate acyltransferase converts LPA into phosphatidic acid (PA or 1,2-diacyl-sn-glycerol 3-phosphate) by esterifying an acyl-group to the sn-2 position of the glycerol backbone. PA is then transferred to the inner mitochondrial membrane to continue cardiolipin synthesis. Fourth, magnesium-dependent phosphatidate cytidylyltransferase catalyzes the conversion of PA into CDP-diacylglycerol. Fifth, CDP-diacylglycerol--glycerol-3-phosphate 3-phosphatidyltransferase synthesizes phosphatidylglycerophosphate (PGP). Sixth, phosphatidylglycerophosphatase and protein-tyrosine phosphatase dephosphorylates PGP to form phosphatidylglycerol (PG). Last, cardiolipin synthase catalyzes the synthesis of cardiolipin by transferring a phosphatidyl group from a second CDP-diacylglycerol to PG. It requires a divalent metal cation cofactor.

## Reactions among these elements
1. Dihydroxyacetone phosphate + NADH => Glycerol 3-phosphate + NAD; enzyme: Glycerol-3-phosphate dehydrogenase [NAD(+)], cytoplasmic (GPD1)
2. Anteisotridecanoyl-CoA + Glycerol 3-phosphate => Coenzyme A + LysoPA(a-13:0/0:0); enzyme: Glycerol-3-phosphate acyltransferase (GPAM)
3. LysoPA(a-13:0/0:0) + Isododecanoyl-CoA => PA(a-13:0/i-12:0) + Coenzyme A; enzyme: 1-Acyl-sn-glycerol-3-phosphate acyltransferase epsilon (AGPAT5)
4. Cytidine triphosphate + PA(a-13:0/i-12:0) => Pyrophosphate + CDP-DG(a-13:0/i-12:0); enzyme: Phosphatidate cytidylyltransferase 2 (CDS2)
5. CDP-DG(a-13:0/i-12:0) + Glycerol 3-phosphate => PGP(a-13:0/i-12:0) + Cytidine monophosphate; enzyme: CDP-diacylglycerol--glycerol-3-phosphate 3-phosphatidyltransferase, mitochondrial (PGS1)

## Proteins
Glycerol-3-phosphate dehydrogenase [NAD(+)], cytoplasmic (GPD1, P21695); 1-Acyl-sn-glycerol-3-phosphate acyltransferase epsilon (AGPAT5, Q9NUQ2); Phosphatidate cytidylyltransferase 2 (CDS2, O95674); CDP-diacylglycerol--glycerol-3-phosphate 3-phosphatidyltransferase, mitochondrial (PGS1, Q32NB8); Phosphatidylglycerophosphatase and protein-tyrosine phosphatase 1 (PTPMT1, Q8WUK0); Cardiolipin synthase (CRLS1, Q9UJA2); Glycerol-3-phosphate acyltransferase

## Genes in the diagram
GPAM

## Metabolites
Anteisotridecanoyl-CoA; CDP-DG(a-13:0/i-12:0); CDP-DG(i-20:0/a-17:0); Coenzyme A; Cytidine monophosphate; Cytidine triphosphate; Dihydroxyacetone phosphate; Glycerol 3-phosphate; Hydrogen Ion; Isododecanoyl-CoA; LysoPA(a-13:0/0:0); NAD; NADH; PA(a-13:0/i-12:0); PG(16:0/16:0); PGP(a-13:0/i-12:0); Phosphate; Pyrophosphate; Water

## References
PMID 16678169, PMID 21173190, PMID 22409430, PMID 18238778, PMID 24549054, PMID 7772607, PMID 14702039, PMID 17974005